AGORA2 Escherichia coli KTE66: Citric acid cycle
Organism: Escherichia coli KTE66
26 reactions and 38 genes.

reaction | equation | compartment | EC | gene rule | PMID
ACONTa: aconitase (half-reaction A, Citrate hydro-lyase) | Citrate <=> cis-Aconitate + H2O | cytosol | 4.2.1.3 | A1U5_RS21315 or (A1U5_RS15670 and A1U5_RS15670) | -
ACONTb: aconitase (half-reaction B, Isocitrate hydro-lyase) | cis-Aconitate + H2O <=> Isocitrate | cytosol | 4.2.1.3 | A1U5_RS21315 or (A1U5_RS15670 and A1U5_RS15670) | -
ICDHxi: isocitrate dehydrogenase NAD irreversible | Isocitrate + NAD+ => 2-Oxoglutarate + CO2 + NADH | cytosol | - | - | -
r0163c: 2-oxoglutarate dehydrogenase | 2-Oxoglutarate + H+ + Thiamine diphosphate => 3-Carboxy-1-hydroxypropyl-ThPP + CO2 | cytosol | 1.2.4.2 | 1182673.3.1133_11.peg or 1182673.3.1134_12.peg or 1182673.3.479_13.peg | -
3CARLPDH: 3-Carboxy-1-hydroxypropyl-ThPP:lipoamide | 3-Carboxy-1-hydroxypropyl-ThPP + lipoamide <=> S-Succinyldihydrolipoamide + Thiamine diphosphate | cytosol | 1.2.4.2 | 1182673.3.1133_11.peg or 1182673.3.1134_12.peg or 1182673.3.479_13.peg | -
ICDHy: Isocitrate Dehydrogenase (NADP) | Isocitrate + NADP+ => 2-Oxoglutarate + CO2 + NADPH | cytosol | 1.1.1.42 | 1182673.3.1555_7.peg | -
ICL: Isocitrate lyase | Isocitrate => glyoxylate + Succinate | cytosol | 4.1.3.1 | 1182673.3.4816_41.peg | -
SUCD1i: succinate dehydrogenase | FAD + Succinate => FADH2 + Fumarate | cytosol | - | - | -
FRD2: fumarate reductase | Fumarate + Menaquinol 8 => Menaquinone 8 + Succinate | cytosol | 1.3.99.1 | 1182673.3.120_26.peg or 1182673.3.121_24.peg | -
MDH3: Malate dehydrogenase (menaquinone 8 as acceptor) | L-malate + Menaquinone 8 => Menaquinol 8 + Oxaloacetate | cytosol | 1.1.5.4 | 1182673.3.2677_40.peg | -
MDH: Malate Dehydrogenase | L-malate + NAD+ <=> H+ + NADH + Oxaloacetate | cytosol | 1.1.1.299, 1.1.1.37 | 1182673.3.1214_38.peg or 1182673.3.4023_38.peg | -
OAACLi: ITP oxaloacetate carboxy lyase adding ITP phosphoenolpyruvate forming, irreversible | ITP(3-) + Oxaloacetate => CO2 + IDP(3-) + Phosphoenolpyruvate | cytosol | - | A1U5_RS02595 | -
OAASr: Oxaloacetate synthase, reversible | Citrate + CoA + H+ <=> Acetyl-CoA + H2O + Oxaloacetate | cytosol | 2.3.3.1, 2.3.3.3, 4.1.3.7 | 1182673.3.1127.peg | -
PPCK: phosphoenolpyruvate carboxykinase | ATP + Oxaloacetate => ADP + CO2 + Phosphoenolpyruvate | cytosol | 4.1.1.49 | A1U5_RS03810 | -
SUCDimq: succinate dehydrogenase (irreversible) (menaquinone8) | Menaquinone 8 + Succinate => Fumarate + Menaquinol 8 | cytosol | - | 1182673.3.1129_29.peg or 1182673.3.1130_33.peg | -
FRD3: fumarate reductase | 2-Demethylmenaquinol 8 + Fumarate => 2-Demethylmenaquinone 8 + Succinate | cytosol | 1.3.99.1 | 1182673.3.120_26.peg or 1182673.3.121_24.peg | -
SUCDi: succinate dehydrogenase (irreversible) | Ubiquinone-8 + Succinate => Fumarate + Ubiquinol-8 | cytosol | 1.3.5.2 | 1182673.3.1129_29.peg or 1182673.3.1130_33.peg | -
FRD7: fumarate reductase | Fumarate + Ubiquinol-8 => Ubiquinone-8 + Succinate | cytosol | 1.3.99.1 | - | -
SUCOAS: succinyl-CoA synthetase (ADP-forming) | ATP + CoA + Succinate <=> ADP + phosphate + Succinyl-CoA | cytosol | 6.2.1.5 | 1182673.3.1135_21.peg or 1182673.3.1136_20.peg | -
r0556ci: succinyl-CoA:enzyme N6-(dihydrolipoyl)lysine S-succinyltransferase, irreversible | dihydrolipoamide + Succinyl-CoA => S-Succinyldihydrolipoamide + CoA | cytosol | - | 1182673.3.1133_11.peg or 1182673.3.1134_12.peg or 1182673.3.479_13.peg | -
FUM: Fumarase | Fumarate + H2O <=> L-malate | cytosol | 4.2.1.2 | 1182673.3.106_36.peg or 1182673.3.1140_37.peg or 1182673.3.2030_36.peg or 1182673.3.2031_34.peg or 1182673.3.4932_35.peg | -
MALFADOi: (S)-Malate:FAD oxidoreductase, irreversible | FAD + L-malate => FADH2 + Oxaloacetate | cytosol | - | WP_000758076.1 or A1U5_RS10890 | -
MDH2: Malate dehydrogenase (ubiquinone 8 as acceptor) | L-malate + Ubiquinone-8 => Oxaloacetate + Ubiquinol-8 | cytosol | 1.1.5.4 | 1182673.3.2677_40.peg | -
ME1: malic enzyme (NAD) | L-malate + NAD+ => CO2 + NADH + Pyruvate | cytosol | 1.1.1.38 | A1U5_RS14570 or WP_001559133.1 | -
CITL: Citrate Lyase | Citrate => Acetate + Oxaloacetate | cytosol | 4.1.3.6 | A1U5_RS18695 or A1U5_RS18700 or A1U5_RS18690 | -
SUCD4: succinate dehyrdogenase | FADH2 + Ubiquinone-8 <=> FAD + Ubiquinol-8 | cytosol | 1.3.99.1 | ((WP_000775540.1 or A1U5_RS18285 or A1U5_RS22990) and (A1U5_RS22995 or A1U5_RS18280)) or A1U5_RS18295 or A1U5_RS18290 | -

Genes: 1182673.3.1133_11.peg, 1182673.3.1134_12.peg, 1182673.3.479_13.peg, A1U5_RS21315, A1U5_RS15670, A1U5_RS18695, A1U5_RS18700, A1U5_RS18690, 1182673.3.120_26.peg, 1182673.3.121_24.peg, 1182673.3.106_36.peg, 1182673.3.1140_37.peg, 1182673.3.2030_36.peg, 1182673.3.2031_34.peg, 1182673.3.4932_35.peg, 1182673.3.1555_7.peg, 1182673.3.4816_41.peg, WP_000758076.1, A1U5_RS10890, 1182673.3.1214_38.peg, 1182673.3.4023_38.peg, 1182673.3.2677_40.peg, A1U5_RS14570, WP_001559133.1, A1U5_RS02595, 1182673.3.1127.peg, A1U5_RS03810, WP_000775540.1, A1U5_RS18285, A1U5_RS22990, A1U5_RS22995, A1U5_RS18280, A1U5_RS18295, A1U5_RS18290, 1182673.3.1129_29.peg, 1182673.3.1130_33.peg, 1182673.3.1135_21.peg, 1182673.3.1136_20.peg